AGORA2 Streptococcus pneumoniae GA02254: genome-scale metabolic model of Streptococcus pneumoniae GA02254 (version 2.01)
AGORA2 reconstructs the metabolism of human-associated microbes: drafts from KBase/ModelSEED refined with the DEMETER pipeline (Heinken et al. 2023, PMID 36658342).

The model has 1099 reactions, 945 metabolites and 631 genes. Metabolites by compartment: cytosol 801, extracellular space 144.

Subsystems (reactions, genes):
- Exchange/demand reaction: 157, 109
- Transport, extracellular: 142, 117
- Glycerophospholipid metabolism: 123, 15
- Fatty acid synthesis: 92, 3
- Nucleotide interconversion: 53, 24
- Cell wall biosynthesis: 51, 19
- Glycolysis/gluconeogenesis: 30, 30
- Folate metabolism: 23, 17
- Valine, leucine, and isoleucine metabolism: 22, 12
- Pyrimidine synthesis: 22, 15
- Ubiquinone and other terpenoid-quinone biosynthesis: 21, 0
- Methionine and cysteine metabolism: 20, 23
- Starch and sucrose metabolism: 19, 8
- Peptide metabolism: 18, 2
- Pentose phosphate pathway: 17, 16
- Pyruvate metabolism: 15, 18
- Arginine and proline metabolism: 14, 10
- Aminosugar metabolism: 13, 18
- Vitamin B12 metabolism: 11, 1
- Purine synthesis: 11, 10
- Vitamin B2 metabolism: 11, 9
- Glycine, serine, alanine, and threonine metabolism: 11, 9
- Phenylalanine metabolism: 11, 12
- NAD metabolism: 11, 9
- Galactose metabolism: 10, 11
- CoA synthesis: 9, 8
- Terpenoid backbone biosynthesis: 9, 1
- Thiamine metabolism: 9, 12
- Lysine metabolism: 8, 7
- Alanine and aspartate metabolism: 8, 10
- Tryptophan metabolism: 8, 11
- Plant polysaccharide degradation: 8, 1
- Purine catabolism: 7, 6
- Heme synthesis: 7, 2
- Pyrimidine catabolism: 7, 8
- Fructose and mannose metabolism: 7, 8
- Pentose and glucuronate interconversions: 6, 4
- Glutamate metabolism: 6, 5
- Glutathione metabolism: 5, 3
- Drug metabolism: 5, 4
- Squalene and cholesterol synthesis: 5, 5
- Vitamin B6 metabolism: 4, 5
- Nucleotide salvage pathway: 4, 4
- Reactions with no subsystem: 4, 5
- Urea cycle: 4, 2
- Tetrahydrobiopterin metabolism: 3, 2
- Cholesterol metabolism: 3, 2
- Hyaluronan metabolism: 3, 0
- Inositol phosphate metabolism: 3, 1
- Propanoate metabolism: 3, 4
- Tyrosine metabolism: 3, 4
- Butanoate metabolism: 2, 5
- Fatty acid oxidation: 2, 3
- Citric acid cycle: 2, 0
- tRNA Charging: 2, 1
- ROS detoxification: 2, 2
- Benzoate degradation: 1, 1
- Ascorbate and aldarate metabolism: 1, 1
- Biotin metabolism: 1, 3
- Lipopolysaccharide biosynthesis: 1, 1
- Miscellaneous: 1, 1
- Biosynthesis of siderophore group nonribosomal peptides: 1, 1
- Glyoxylate and dicarboxylate metabolism: 1, 1
- Oxidative phosphorylation: 1, 1
- Lipoate metabolism: 1, 1
- Others: 1, 2
- Sulfur metabolism: 1, 2
- Methane metabolism: 1, 0
- Unassigned: 1, 3